Fatty acid synthesis in Mycobacterium abscessus M156 (part 1 of 2)
Subsystem of AGORA2 Mycobacterium abscessus M156, a genome-scale metabolic model of Mycobacterium abscessus M156, version 2.01. It holds 149 reactions and 93 genes.
Reactions are grouped by the subsystem they have in other AGORA2 strains.

reaction | equation | compartment | EC | gene rule | PMID
3OAS2M3: 2-methylpropionyl-ACPmalonyl-[acyl-carrier-protein] C-acyltransferase (decarboxylating) | 2-methylpropionyl-ACP,isobutyryl-ACP + H+ + Malonyl-[acyl-carrier protein] => 4-methyl-3-oxo-pentanoyl-ACP + acyl carrier protein + CO2 | cytoplasm | 2.3.1.41 | (Y1S_RS0113465 or Y1S_RS0120370 or Y1S_RS0113455 or Y1S_RS0112935) and (Y1S_RS0103120 or Y1S_RS0114105) | -
3OAR4M5: 4-methyl-3-oxo-pentanoyl-ACPNADP+ oxidoreductase | 4-methyl-3-oxo-pentanoyl-ACP + H+ + NADPH <=> 4-methyl-3-hydroxy-pentanoyl-ACP + NADP+ | cytoplasm | 1.1.1.100 | Y1S_RS0100445 or Y1S_RS0123920 or Y1S_RS0111470 or Y1S_RS0114820 or Y1S_RS0113475 or Y1S_RS0108460 or Y1S_RS0102715 or Y1S_RS0120905 or Y1S_RS0114415 or Y1S_RS0115445 or Y1S_RS0122020 or Y1S_RS0120910 or Y1S_RS0109690 or Y1S_RS0124010 | -
3OAS3M4: 3-methylbutanoyl-ACPmalonyl-[acyl-carrier-protein] C-acyltransferase (decarboxylating) | 3-methylbutanoyl-ACP,isovaleryl-ACP + H+ + Malonyl-[acyl-carrier protein] => 5-methyl-3-oxo-hexanoyl-ACP + acyl carrier protein + CO2 | cytoplasm | 2.3.1.41 | (Y1S_RS0120370 or Y1S_RS0113455 or Y1S_RS0113465 or Y1S_RS0112935) and (Y1S_RS0114105 or Y1S_RS0103120) | -
3OAR5M6: 5-methyl-3-oxo-hexanoyl-ACPNADP+ oxidoreductase | 5-methyl-3-oxo-hexanoyl-ACP + H+ + NADPH <=> 5-methyl-3-hydroxy-hexanoyl-ACP + NADP+ | cytoplasm | 1.1.1.100 | Y1S_RS0123920 or Y1S_RS0100445 or Y1S_RS0102715 or Y1S_RS0113475 or Y1S_RS0108460 or Y1S_RS0111470 or Y1S_RS0114820 or Y1S_RS0115445 or Y1S_RS0120905 or Y1S_RS0114415 or Y1S_RS0124010 or Y1S_RS0109690 or Y1S_RS0120910 or Y1S_RS0122020 | -
3HAD5M6: 5-methyl-3-hydroxy-hexanoyl-ACP hydro-lyase | 5-methyl-3-hydroxy-hexanoyl-ACP => 5-methyl-trans-hex-2-enoyl-ACP + H2O | cytoplasm | 4.2.1.59 | - | -
EAR5M6: 5mthex2eACP[c][e]:nad[c]P+ oxidoreductase (A-specific) | 5-methyl-trans-hex-2-enoyl-ACP + H+ + NADPH => 5-methyl-hexanoyl-ACP + NADP+ | cytoplasm | 1.3.1.10 | Y1S_RS0117595 | -
3OAS5M6: 5-methyl-hexanoyl-ACPmalonyl-[acyl-carrier-protein] C-acyltransferase (decarboxylating) | 5-methyl-hexanoyl-ACP + H+ + Malonyl-[acyl-carrier protein] => 7-methyl-3-oxo-octanoyl-ACP + acyl carrier protein + CO2 | cytoplasm | 2.3.1.41 | (Y1S_RS0112935 or Y1S_RS0113455 or Y1S_RS0120370 or Y1S_RS0113465) and (Y1S_RS0103120 or Y1S_RS0114105) | -
3OAR7M8: 7-methyl-3-oxo-octanoyl-ACPNADP+ oxidoreductase | 7-methyl-3-oxo-octanoyl-ACP + H+ + NADPH <=> 7-methyl-3-hydroxy-octanoyl-ACP + NADP+ | cytoplasm | 1.1.1.100 | Y1S_RS0123920 or Y1S_RS0100445 or Y1S_RS0102715 or Y1S_RS0113475 or Y1S_RS0108460 or Y1S_RS0111470 or Y1S_RS0114820 or Y1S_RS0115445 or Y1S_RS0120905 or Y1S_RS0114415 or Y1S_RS0124010 or Y1S_RS0109690 or Y1S_RS0120910 or Y1S_RS0122020 | -
3HAD7M8: 7-methyl-3-hydroxy-octanoyl-ACP hydro-lyase | 7-methyl-3-hydroxy-octanoyl-ACP => 7-methyl-trans-oct-2-enoyl-ACP + H2O | cytoplasm | 4.2.1.59 | - | -
EAR7M8: 7mtoct2eACP[c][e]:nad[c]P+ oxidoreductase (A-specific) | 7-methyl-trans-oct-2-enoyl-ACP + H+ + NADPH => 7-methyl-octanoyl-ACP + NADP+ | cytoplasm | 1.3.1.10 | Y1S_RS0117595 | -
3OAS7M8: 7-methyl-octanoyl-ACPmalonyl-[acyl-carrier-protein] C-acyltransferase (decarboxylating) | 7-methyl-octanoyl-ACP + H+ + Malonyl-[acyl-carrier protein] => 9-methyl-3-oxo-decanoyl-ACP + acyl carrier protein + CO2 | cytoplasm | 2.3.1.41 | (Y1S_RS0113465 or Y1S_RS0113455 or Y1S_RS0120370 or Y1S_RS0112935) and (Y1S_RS0103120 or Y1S_RS0114105) | -
3OAR9M10: 9-methyl-3-oxo-decanoyl-ACPNADP+ oxidoreductase | 9-methyl-3-oxo-decanoyl-ACP + H+ + NADPH <=> 9-methyl-3-hydroxy-decanoyl-ACP + NADP+ | cytoplasm | 1.1.1.100 | Y1S_RS0102715 or Y1S_RS0108460 or Y1S_RS0113475 or Y1S_RS0111470 or Y1S_RS0114820 or Y1S_RS0123920 or Y1S_RS0100445 or Y1S_RS0124010 or Y1S_RS0109690 or Y1S_RS0120910 or Y1S_RS0122020 or Y1S_RS0115445 or Y1S_RS0120905 or Y1S_RS0114415 | -
3HAD9M10: 9-methyl-3-hydroxy-decanoyl-ACP hydro-lyase | 9-methyl-3-hydroxy-decanoyl-ACP => 9-methyl-trans-dec-2-enoyl-ACP + H2O | cytoplasm | 4.2.1.59 | - | -
EAR9M10: 9mtdec2eACP[c][e]:nad[c]P+ oxidoreductase (A-specific | 9-methyl-trans-dec-2-enoyl-ACP + H+ + NADPH => 9-methyl-decanoyl-ACP + NADP+ | cytoplasm | 1.3.1.10 | Y1S_RS0117595 | -
3OAS9M10: 9-methyl-decanoyl-ACPmalonyl-[acyl-carrier-protein] C-acyltransferase (decarboxylating) | 9-methyl-decanoyl-ACP + H+ + Malonyl-[acyl-carrier protein] => 11-methyl-3-oxo-dodecanoyl-ACP + acyl carrier protein + CO2 | cytoplasm | 2.3.1.41 | (Y1S_RS0103120 or Y1S_RS0114105) and (Y1S_RS0112935 or Y1S_RS0113465 or Y1S_RS0120370 or Y1S_RS0113455) | -
3OAR11M12: 11-methyl-3-oxo-dodecanoyl-ACPNADP+ oxidoreductase | 11-methyl-3-oxo-dodecanoyl-ACP + H+ + NADPH <=> 11-methyl-3-hydroxy-dodecanoyl-ACP + NADP+ | cytoplasm | 1.1.1.100 | Y1S_RS0111470 or Y1S_RS0114820 or Y1S_RS0113475 or Y1S_RS0108460 or Y1S_RS0102715 or Y1S_RS0100445 or Y1S_RS0123920 or Y1S_RS0122020 or Y1S_RS0109690 or Y1S_RS0120910 or Y1S_RS0124010 or Y1S_RS0114415 or Y1S_RS0120905 or Y1S_RS0115445 | -
3HAD11M12: 11-methyl-3-hydroxy-dodecanoyl-ACP hydro-lyase | 11-methyl-3-hydroxy-dodecanoyl-ACP => 11-methyl-trans-dodec-2-enoyl-ACP + H2O | cytoplasm | 4.2.1.59 | - | -
EAR11M12: 11mtddec2eACP[c][e]:nad[c]P+ oxidoreductase (A-specific) | 11-methyl-trans-dodec-2-enoyl-ACP + H+ + NADPH => 11-methyl-dodecanoyl-ACP + NADP+ | cytoplasm | 1.3.1.10 | Y1S_RS0117595 | -
3OAS11M12: 11-methyl-dodecanoyl-ACPmalonyl-[acyl-carrier-protein] C-acyltransferase (decarboxylating) | 11-methyl-dodecanoyl-ACP + H+ + Malonyl-[acyl-carrier protein] => 13-methyl-3-oxo-tetra-decanoyl-ACP + acyl carrier protein + CO2 | cytoplasm | 2.3.1.41 | (Y1S_RS0120370 or Y1S_RS0113455 or Y1S_RS0113465 or Y1S_RS0112935) and (Y1S_RS0114105 or Y1S_RS0103120) | -
3OAR13M14: 13-methyl-3-oxo-tetra-decanoyl-ACPNADP+ oxidoreductase | 13-methyl-3-oxo-tetra-decanoyl-ACP + H+ + NADPH <=> 13-methyl-3-hydroxy-tetra-decanoyl-ACP + NADP+ | cytoplasm | 1.1.1.100 | Y1S_RS0115445 or Y1S_RS0114415 or Y1S_RS0120905 or Y1S_RS0124010 or Y1S_RS0122020 or Y1S_RS0109690 or Y1S_RS0120910 or Y1S_RS0123920 or Y1S_RS0100445 or Y1S_RS0102715 or Y1S_RS0114820 or Y1S_RS0111470 or Y1S_RS0108460 or Y1S_RS0113475 | -
3HAD13M14: 13-methyl-3-hydroxy-tetra-decanoyl-ACP hydro-lyase | 13-methyl-3-hydroxy-tetra-decanoyl-ACP => 13-methyl-trans-tetra-dec-2-enoyl-ACP + H2O | cytoplasm | 4.2.1.59 | - | -
EAR13M14: 13mtmrs2eACP[c][e]:nad[c]P+ oxidoreductase (A-specific) | 13-methyl-trans-tetra-dec-2-enoyl-ACP + H+ + NADPH => 13-methyl-tetra-decanoyl-ACP + NADP+ | cytoplasm | 1.3.1.10 | Y1S_RS0117595 | -
3OAS13M14: 13-methyl-tetra-decanoyl-ACPmalonyl-[acyl-carrier-protein] C-acyltransferase (decarboxylating) | 13-methyl-tetra-decanoyl-ACP + H+ + Malonyl-[acyl-carrier protein] => 15-methyl-3-oxo-hexa-decanoyl-ACP + acyl carrier protein + CO2 | cytoplasm | 2.3.1.41 | (Y1S_RS0114105 or Y1S_RS0103120) and (Y1S_RS0113465 or Y1S_RS0113455 or Y1S_RS0120370 or Y1S_RS0112935) | -
3OAR15M16: 15-methyl-3-oxo-hexa-decanoyl-ACPNADP+ oxidoreductase | 15-methyl-3-oxo-hexa-decanoyl-ACP + H+ + NADPH <=> 15-methyl-3-hydroxy-hexa-decanoyl-ACP + NADP+ | cytoplasm | 1.1.1.100 | Y1S_RS0115445 or Y1S_RS0114415 or Y1S_RS0120905 or Y1S_RS0124010 or Y1S_RS0122020 or Y1S_RS0109690 or Y1S_RS0120910 or Y1S_RS0123920 or Y1S_RS0100445 or Y1S_RS0102715 or Y1S_RS0111470 or Y1S_RS0114820 or Y1S_RS0108460 or Y1S_RS0113475 | -
3HAD15M16: 15-methyl-3-hydroxy-hexa-decanoyl-ACP hydro-lyase | 15-methyl-3-hydroxy-hexa-decanoyl-ACP => 15-methyl-trans-hexa-dec-2-enoyl-ACP + H2O | cytoplasm | 4.2.1.59 | - | -
EAR15M16: 15mtpalm2eACP[c][e]:nad[c]P+ oxidoreductase (A-specific) | 15-methyl-trans-hexa-dec-2-enoyl-ACP + H+ + NADPH => 15-methyl-hexa-decanoyl-ACP + NADP+ | cytoplasm | 1.3.1.10 | Y1S_RS0117595 | -
EAR15M16x: 15-methyl-trans-hexa-dec-2-enoyl-ACPNAD+ oxidoreductase (A-specific) | 15-methyl-trans-hexa-dec-2-enoyl-ACP + H+ + NADH => 15-methyl-hexa-decanoyl-ACP + NAD+ | cytoplasm | 1.3.1.9 | Y1S_RS0109695 | -
EAR13M14x: 13-methyl-trans-tetra-dec-2-enoyl-ACPNAD+ oxidoreductase (A-specific) | 13-methyl-trans-tetra-dec-2-enoyl-ACP + H+ + NADH => 13-methyl-tetra-decanoyl-ACP + NAD+ | cytoplasm | 1.3.1.9 | Y1S_RS0109695 | -
EAR11M12x: 11-methyl-trans-dodec-2-enoyl-ACPNAD+ oxidoreductase (A-specific) | 11-methyl-trans-dodec-2-enoyl-ACP + H+ + NADH => 11-methyl-dodecanoyl-ACP + NAD+ | cytoplasm | 1.3.1.9 | Y1S_RS0109695 | -
EAR9M10x: 9-methyl-trans-dec-2-enoyl-ACPNAD+ oxidoreductase (A-specific) | 9-methyl-trans-dec-2-enoyl-ACP + H+ + NADH => 9-methyl-decanoyl-ACP + NAD+ | cytoplasm | 1.3.1.9 | Y1S_RS0109695 | -
EAR7M8x: 7-methyl-trans-oct-2-enoyl-ACPNAD+ oxidoreductase (A-specific) | 7-methyl-trans-oct-2-enoyl-ACP + H+ + NADH => 7-methyl-octanoyl-ACP + NAD+ | cytoplasm | 1.3.1.9 | Y1S_RS0109695 | -
EAR5M6x: 5-methyl-trans-hex-2-enoyl-ACPNAD+ oxidoreductase (A-specific) | 5-methyl-trans-hex-2-enoyl-ACP + H+ + NADH => 5-methyl-hexanoyl-ACP + NAD+ | cytoplasm | 1.3.1.9 | Y1S_RS0109695 | -
3OAS4M3O6: 4-methyl-3-oxo-hexanoyl-ACPmalonyl-[acyl-carrier-protein] C-acyltransferase (decarboxylating) | 2-methylbutanoyl-ACP,2-methylbutyryl-ACP + H+ + Malonyl-[acyl-carrier protein] => 4-methyl-3-oxo-hexanoyl-ACP + acyl carrier protein + CO2 | cytoplasm | 2.3.1.41 | (Y1S_RS0103120 or Y1S_RS0114105) and (Y1S_RS0112935 or Y1S_RS0113455 or Y1S_RS0120370 or Y1S_RS0113465) | -
3OAR4M6: 4-methyl-3-oxo-hexanoyl-ACPNADP+ oxidoreductase | 4-methyl-3-oxo-hexanoyl-ACP + H+ + NADPH <=> 4-methyl-3-hydroxy-hexanoyl-ACP + NADP+ | cytoplasm | 1.1.1.100 | Y1S_RS0114415 or Y1S_RS0120905 or Y1S_RS0115445 or Y1S_RS0122020 or Y1S_RS0109690 or Y1S_RS0120910 or Y1S_RS0124010 or Y1S_RS0100445 or Y1S_RS0123920 or Y1S_RS0114820 or Y1S_RS0111470 or Y1S_RS0113475 or Y1S_RS0108460 or Y1S_RS0102715 | -
3HAD4M6: 4-methyl-3-hydroxy-hexanoyl-ACP hydro-lyase | 4-methyl-3-hydroxy-hexanoyl-ACP => 4-methyl-trans-hex-2-enoyl-ACP + H2O | cytoplasm | 4.2.1.59 | - | -
EAR4M6: 4mthex2eACP[c][e]:nad[c]P+ oxidoreductase (A-specific) | 4-methyl-trans-hex-2-enoyl-ACP + H+ + NADPH => 4-methyl-hexanoyl-ACP + NADP+ | cytoplasm | 1.3.1.10 | Y1S_RS0117595 | -
3OAS4M6: 4-methyl-hexanoyl-ACPmalonyl-[acyl-carrier-protein] C-acyltransferase (decarboxylating) | 4-methyl-hexanoyl-ACP + H+ + Malonyl-[acyl-carrier protein] => 6-methyl-3-oxo-octanoyl-ACP + acyl carrier protein + CO2 | cytoplasm | 2.3.1.41 | (Y1S_RS0113465 or Y1S_RS0120370 or Y1S_RS0113455 or Y1S_RS0112935) and (Y1S_RS0103120 or Y1S_RS0114105) | -
3OAR6M8: 6-methyl-3-oxo-octanoyl-ACPNADP+ oxidoreductase | 6-methyl-3-oxo-octanoyl-ACP + H+ + NADPH <=> 6-methyl-3-hydroxy-octanoyl-ACP + NADP+ | cytoplasm | 1.1.1.100 | Y1S_RS0124010 or Y1S_RS0122020 or Y1S_RS0120910 or Y1S_RS0109690 or Y1S_RS0115445 or Y1S_RS0114415 or Y1S_RS0120905 or Y1S_RS0102715 or Y1S_RS0111470 or Y1S_RS0114820 or Y1S_RS0113475 or Y1S_RS0108460 or Y1S_RS0123920 or Y1S_RS0100445 | -
3HAD6M8: 6-methyl-3-hydroxy-octanoyl-ACP hydro-lyase | 6-methyl-3-hydroxy-octanoyl-ACP => 6-methyl-trans-oct-2-enoyl-ACP + H2O | cytoplasm | 4.2.1.59 | - | -
EAR6M8: 6mtoct2eACP[c][e]:nad[c]P+ oxidoreductase (A-specific) | 6-methyl-trans-oct-2-enoyl-ACP + H+ + NADPH => 6-methyl-octanoyl-ACP + NADP+ | cytoplasm | 1.3.1.10 | Y1S_RS0117595 | -
3OAS6M8: 6-methyl-octanoyl-ACPmalonyl-[acyl-carrier-protein] C-acyltransferase (decarboxylating) | 6-methyl-octanoyl-ACP + H+ + Malonyl-[acyl-carrier protein] => 8-methyl-3-oxo-decanoyl-ACP + acyl carrier protein + CO2 | cytoplasm | 2.3.1.41 | (Y1S_RS0114105 or Y1S_RS0103120) and (Y1S_RS0112935 or Y1S_RS0113465 or Y1S_RS0120370 or Y1S_RS0113455) | -
3OAR8M10: 8-methyl-3-oxo-decanoyl-ACPNADP+ oxidoreductase | 8-methyl-3-oxo-decanoyl-ACP + H+ + NADPH <=> 8-methyl-3-hydroxy-decanoyl-ACP + NADP+ | cytoplasm | 1.1.1.100 | Y1S_RS0124010 or Y1S_RS0120910 or Y1S_RS0109690 or Y1S_RS0122020 or Y1S_RS0115445 or Y1S_RS0114415 or Y1S_RS0120905 or Y1S_RS0102715 or Y1S_RS0108460 or Y1S_RS0113475 or Y1S_RS0114820 or Y1S_RS0111470 or Y1S_RS0123920 or Y1S_RS0100445 | -
3HAD8M10: 8-methyl-3-hydroxy-decanoyl-ACP hydro-lyase | 8-methyl-3-hydroxy-decanoyl-ACP => 8-methyl-trans-dec-2-enoyl-ACP + H2O | cytoplasm | 4.2.1.59 | - | -
EAR8M10: 8mtdec2eACP[c][e]:nad[c]P+ oxidoreductase (A-specific) | 8-methyl-trans-dec-2-enoyl-ACP + H+ + NADPH => 8-methyl-decanoyl-ACP + NADP+ | cytoplasm | 1.3.1.10 | Y1S_RS0117595 | -
3OAS8M10: 8-methyl-decanoyl-ACPmalonyl-[acyl-carrier-protein] C-acyltransferase (decarboxylating) | 8-methyl-decanoyl-ACP + H+ + Malonyl-[acyl-carrier protein] => 10-methyl-3-oxo-dodecanoyl-ACP + acyl carrier protein + CO2 | cytoplasm | 2.3.1.41 | (Y1S_RS0112935 or Y1S_RS0113465 or Y1S_RS0113455 or Y1S_RS0120370) and (Y1S_RS0103120 or Y1S_RS0114105) | -
3OAR10M12: 10-methyl-3-oxo-dodecanoyl-ACPNADP+ oxidoreductase | 10-methyl-3-oxo-dodecanoyl-ACP + H+ + NADPH <=> 10-methyl-3-hydroxy-dodecanoyl-ACP + NADP+ | cytoplasm | 1.1.1.100 | Y1S_RS0123920 or Y1S_RS0100445 or Y1S_RS0102715 or Y1S_RS0111470 or Y1S_RS0114820 or Y1S_RS0113475 or Y1S_RS0108460 or Y1S_RS0115445 or Y1S_RS0114415 or Y1S_RS0120905 or Y1S_RS0124010 or Y1S_RS0122020 or Y1S_RS0109690 or Y1S_RS0120910 | -
3HAD10M12: 10-methyl-3-hydroxy-dodecanoyl-ACP hydro-lyase | 10-methyl-3-hydroxy-dodecanoyl-ACP => 10-methyl-trans-dodec-2-enoyl-ACP + H2O | cytoplasm | 4.2.1.59 | - | -
EAR10M12: 10mtddec2eACP[c][e]:nad[c]P+ oxidoreductase (A-specific) | 10-methyl-trans-dodec-2-enoyl-ACP + H+ + NADPH => 10-methyl-dodecanoyl-ACP + NADP+ | cytoplasm | 1.3.1.10 | Y1S_RS0117595 | -
3OAS10M12: 10-methyl-dodecanoyl-ACPmalonyl-[acyl-carrier-protein] C-acyltransferase (decarboxylating) | 10-methyl-dodecanoyl-ACP + H+ + Malonyl-[acyl-carrier protein] => 12-methyl-3-oxo-tetra-decanoyl-ACP + acyl carrier protein + CO2 | cytoplasm | 2.3.1.41 | (Y1S_RS0113465 or Y1S_RS0113455 or Y1S_RS0120370 or Y1S_RS0112935) and (Y1S_RS0103120 or Y1S_RS0114105) | -
3OAR12M14: 12-methyl-3-oxo-tetra-decanoyl-ACPNADP+ oxidoreductase | 12-methyl-3-oxo-tetra-decanoyl-ACP + H+ + NADPH <=> 12-methyl-3-hydroxy-tetra-decanoyl-ACP + NADP+ | cytoplasm | 1.1.1.100 | Y1S_RS0120905 or Y1S_RS0114415 or Y1S_RS0115445 or Y1S_RS0122020 or Y1S_RS0120910 or Y1S_RS0109690 or Y1S_RS0124010 or Y1S_RS0100445 or Y1S_RS0123920 or Y1S_RS0111470 or Y1S_RS0114820 or Y1S_RS0108460 or Y1S_RS0113475 or Y1S_RS0102715 | -
3HAD12M14: 12-methyl-3-hydroxy-tetra-decanoyl-ACP hydro-lyase | 12-methyl-3-hydroxy-tetra-decanoyl-ACP => 12-methyl-trans-tetra-dec-2-enoyl-ACP + H2O | cytoplasm | 4.2.1.59 | - | -
EAR12M14: 12mtmrs2eACP[c][e]:nad[c]P+ oxidoreductase (A-specific) | 12-methyl-trans-tetra-dec-2-enoyl-ACP + H+ + NADPH => 12-methyl-tetra-decanoyl-ACP + NADP+ | cytoplasm | 1.3.1.10 | Y1S_RS0117595 | -
3OAS12M14: 12-methyl-tetra-decanoyl-ACPmalonyl-[acyl-carrier-protein] C-acyltransferase (decarboxylating) | 12-methyl-tetra-decanoyl-ACP + H+ + Malonyl-[acyl-carrier protein] => 14-methyl-3-oxo-hexa-decanoyl-ACP + acyl carrier protein + CO2 | cytoplasm | 2.3.1.41 | (Y1S_RS0114105 or Y1S_RS0103120) and (Y1S_RS0112935 or Y1S_RS0113455 or Y1S_RS0120370 or Y1S_RS0113465) | -
3OAR14M16: 14-methyl-3-oxo-hexa-decanoyl-ACPNADP+ oxidoreductase | 14-methyl-3-oxo-hexa-decanoyl-ACP + H+ + NADPH <=> 14-methyl-3-hydroxy-hexa-decanoyl-ACP + NADP+ | cytoplasm | 1.1.1.100 | Y1S_RS0114415 or Y1S_RS0120905 or Y1S_RS0115445 or Y1S_RS0122020 or Y1S_RS0109690 or Y1S_RS0120910 or Y1S_RS0124010 or Y1S_RS0100445 or Y1S_RS0123920 or Y1S_RS0111470 or Y1S_RS0114820 or Y1S_RS0113475 or Y1S_RS0108460 or Y1S_RS0102715 | -
3HAD14M16: 14-methyl-3-hydroxy-hexa-decanoyl-ACP hydro-lyase | 14-methyl-3-hydroxy-hexa-decanoyl-ACP => 14-methyl-trans-hexa-dec-2-enoyl-ACP + H2O | cytoplasm | 4.2.1.59 | - | -
EAR14M16: 14mtpalm2eACP[c][e]:nad[c]P+ oxidoreductase (A-specific) | 14-methyl-trans-hexa-dec-2-enoyl-ACP + H+ + NADPH => 14-methyl-hexa-decanoyl-ACP + NADP+ | cytoplasm | 1.3.1.10 | Y1S_RS0117595 | -
EAR14M16x: 14-methyl-trans-hexa-dec-2-enoyl-ACPNAD+ oxidoreductase (A-specific) | 14-methyl-trans-hexa-dec-2-enoyl-ACP + H+ + NADH => 14-methyl-hexa-decanoyl-ACP + NAD+ | cytoplasm | 1.3.1.9 | Y1S_RS0109695 | -
EAR12M14x: 12-methyl-trans-tetra-dec-2-enoyl-ACPNAD+ oxidoreductase (A-specific) | 12-methyl-trans-tetra-dec-2-enoyl-ACP + H+ + NADH => 12-methyl-tetra-decanoyl-ACP + NAD+ | cytoplasm | 1.3.1.9 | Y1S_RS0109695 | -
EAR10M12x: 10-methyl-trans-dodec-2-enoyl-ACPNAD+ oxidoreductase (A-specific) | 10-methyl-trans-dodec-2-enoyl-ACP + H+ + NADH => 10-methyl-dodecanoyl-ACP + NAD+ | cytoplasm | 1.3.1.9 | Y1S_RS0109695 | -
EAR8M10x: 8-methyl-trans-dec-2-enoyl-ACPNAD+ oxidoreductase (A-specific) | 8-methyl-trans-dec-2-enoyl-ACP + H+ + NADH => 8-methyl-decanoyl-ACP + NAD+ | cytoplasm | 1.3.1.9 | Y1S_RS0109695 | -
EAR6M8x: 6-methyl-trans-oct-2-enoyl-ACPNAD+ oxidoreductase (A-specific) | 6-methyl-trans-oct-2-enoyl-ACP + H+ + NADH => 6-methyl-octanoyl-ACP + NAD+ | cytoplasm | 1.3.1.9 | Y1S_RS0109695 | -
EAR4M6x: 4-methyl-trans-hex-2-enoyl-ACPNAD+ oxidoreductase (A-specific) | 4-methyl-trans-hex-2-enoyl-ACP + H+ + NADH => 4-methyl-hexanoyl-ACP + NAD+ | cytoplasm | 1.3.1.9 | Y1S_RS0109695 | -
EAR100x: enoyl-[acyl-carrier-protein] reductase (NADH) (n-C10:0) | H+ + NADH + trans-Dec-2-enoyl-[acyl-carrier protein] => Decanoyl-ACP (n-C10:0ACP) + NAD+ | cytoplasm | 1.3.1.9 | Y1S_RS0109695 | -
3OAS120: 3-oxoacyl-[acyl-carrier-protein] synthase (n-C12:0) | Decanoyl-ACP (n-C10:0ACP) + H+ + Malonyl-[acyl-carrier protein] => 3-Oxododecanoyl-[acyl-carrier protein] + acyl carrier protein + CO2 | cytoplasm | 2.3.1.41 | (Y1S_RS0103120 or Y1S_RS0114105) and (Y1S_RS0113465 or Y1S_RS0113455 or Y1S_RS0120370 or Y1S_RS0112935) | -
3OAR120: 3-oxoacyl-[acyl-carrier-protein] reductase (n-C12:0) | 3-Oxododecanoyl-[acyl-carrier protein] + H+ + NADPH <=> (R)-3-Hydroxydodecanoyl-[acyl-carrier protein] + NADP+ | cytoplasm | 1.1.1.100 | Y1S_RS0114820 or Y1S_RS0111470 or Y1S_RS0113475 or Y1S_RS0108460 or Y1S_RS0102715 or Y1S_RS0100445 or Y1S_RS0123920 or Y1S_RS0122020 or Y1S_RS0120910 or Y1S_RS0109690 or Y1S_RS0124010 or Y1S_RS0120905 or Y1S_RS0114415 or Y1S_RS0115445 | -
EAR100y: enoyl-[acyl-carrier-protein] reductase (NADPH) (n-C10:0) | H+ + NADPH + trans-Dec-2-enoyl-[acyl-carrier protein] => Decanoyl-ACP (n-C10:0ACP) + NADP+ | cytoplasm | 1.3.1.10 | Y1S_RS0117595 | -
EAR10M11: 10mtundec2eACP[c][e]:nad[c]P+ oxidoreductase (A-specific) | 10-methyl-trans-undec-2-enoyl-ACP + H+ + NADPH => 10-methyl-undecanoyl-ACP + NADP+ | cytoplasm | 1.3.1.10 | Y1S_RS0117595 | -
3OAS10M11: 10-methyl-undecanoyl-ACPmalonyl-[acyl-carrier-protein] C-acyltransferase (decarboxylating) | 10-methyl-undecanoyl-ACP + H+ + Malonyl-[acyl-carrier protein] => 12-methyl-3-oxo-tridecanoyl-ACP + acyl carrier protein + CO2 | cytoplasm | 2.3.1.41 | (Y1S_RS0103120 or Y1S_RS0114105) and (Y1S_RS0113455 or Y1S_RS0120370 or Y1S_RS0113465 or Y1S_RS0112935) | -
3OAR12M13: 12-methyl-3-oxo-tridecanoyl-ACPNADP+ oxidoreductase | 12-methyl-3-oxo-tridecanoyl-ACP + H+ + NADPH <=> 12-methyl-3-hydroxy-tridecanoyl-ACP + NADP+ | cytoplasm | 1.1.1.100 | Y1S_RS0102715 or Y1S_RS0113475 or Y1S_RS0108460 or Y1S_RS0114820 or Y1S_RS0111470 or Y1S_RS0123920 or Y1S_RS0100445 or Y1S_RS0124010 or Y1S_RS0109690 or Y1S_RS0120910 or Y1S_RS0122020 or Y1S_RS0115445 or Y1S_RS0120905 or Y1S_RS0114415 | -
EAR10M11x: 10-methyl-trans-undec-2-enoyl-ACPNAD+ oxidoreductase (A-specific) | 10-methyl-trans-undec-2-enoyl-ACP + H+ + NADH => 10-methyl-undecanoyl-ACP + NAD+ | cytoplasm | 1.3.1.9 | Y1S_RS0109695 | -
EAR120x: enoyl-[acyl-carrier-protein] reductase (NADH) (n-C12:0) | H+ + NADH + trans-Dodec-2-enoyl-[acyl-carrier protein] => Dodecanoyl-ACP (n-C12:0ACP) + NAD+ | cytoplasm | 1.3.1.9 | Y1S_RS0109695 | -
3OAS140: 3-oxoacyl-[acyl-carrier-protein] synthase (n-C14:0) | Dodecanoyl-ACP (n-C12:0ACP) + H+ + Malonyl-[acyl-carrier protein] => 3-Oxotetradecanoyl-[acyl-carrier protein] + acyl carrier protein + CO2 | cytoplasm | 2.3.1.41 | (Y1S_RS0114105 or Y1S_RS0103120) and (Y1S_RS0112935 or Y1S_RS0113465 or Y1S_RS0113455 or Y1S_RS0120370) | -
3OAR140: 3-oxoacyl-[acyl-carrier-protein] reductase (n-C14:0) | 3-Oxotetradecanoyl-[acyl-carrier protein] + H+ + NADPH <=> (R)-3-Hydroxytetradecanoyl-[acyl-carrier protein] + NADP+ | cytoplasm | 1.1.1.100 | Y1S_RS0102715 or Y1S_RS0113475 or Y1S_RS0108460 or Y1S_RS0111470 or Y1S_RS0114820 or Y1S_RS0123920 or Y1S_RS0100445 or Y1S_RS0124010 or Y1S_RS0109690 or Y1S_RS0120910 or Y1S_RS0122020 or Y1S_RS0115445 or Y1S_RS0114415 or Y1S_RS0120905 | -
EAR120y: enoyl-[acyl-carrier-protein] reductase (NADPH) (n-C12:0) | H+ + NADPH + trans-Dodec-2-enoyl-[acyl-carrier protein] => Dodecanoyl-ACP (n-C12:0ACP) + NADP+ | cytoplasm | 1.3.1.10 | Y1S_RS0117595 | -
EAR12M13: 12mttritec2eACP[c][e]:nad[c]P+ oxidoreductase (A-specific) | 12-methyl-trans-tridec-2-enoyl-ACP + H+ + NADPH => 12-methyl-tridecanoyl-ACP + NADP+ | cytoplasm | 1.3.1.10 | Y1S_RS0117595 | -
3OAS12M13: 12-methyl-tridecanoyl-ACPmalonyl-[acyl-carrier-protein] C-acyltransferase (decarboxylating) | 12-methyl-tridecanoyl-ACP + H+ + Malonyl-[acyl-carrier protein] => 14-methyl-3-oxo-pentadecanoyl-ACP + acyl carrier protein + CO2 | cytoplasm | 2.3.1.41 | (Y1S_RS0103120 or Y1S_RS0114105) and (Y1S_RS0113465 or Y1S_RS0113455 or Y1S_RS0120370 or Y1S_RS0112935) | -
3OAR14M15: 14-methyl-3-oxo-pentadecanoyl-ACPNADP+ oxidoreductase | 14-methyl-3-oxo-pentadecanoyl-ACP + H+ + NADPH <=> 14-methyl-3-hydroxy-pentadecanoyl-ACP + NADP+ | cytoplasm | 1.1.1.100 | Y1S_RS0102715 or Y1S_RS0108460 or Y1S_RS0113475 or Y1S_RS0111470 or Y1S_RS0114820 or Y1S_RS0123920 or Y1S_RS0100445 or Y1S_RS0124010 or Y1S_RS0120910 or Y1S_RS0109690 or Y1S_RS0122020 or Y1S_RS0115445 or Y1S_RS0120905 or Y1S_RS0114415 | -
EAR12M13x: 12-methyl-trans-tridec-2-enoyl-ACPNAD+ oxidoreductase (A-specific) | 12-methyl-trans-tridec-2-enoyl-ACP + H+ + NADH => 12-methyl-tridecanoyl-ACP + NAD+ | cytoplasm | 1.3.1.9 | Y1S_RS0109695 | -
EAR140x: enoyl-[acyl-carrier-protein] reductase (NADH) (n-C14:0) | H+ + NADH + trans-Tetradec-2-enoyl-[acyl-carrier protein] => Myristoyl-ACP (n-C14:0ACP) + NAD+ | cytoplasm | 1.3.1.9 | Y1S_RS0109695 | -
3OAS160: 3-oxoacyl-[acyl-carrier-protein] synthase (n-C16:0) | H+ + Malonyl-[acyl-carrier protein] + Myristoyl-ACP (n-C14:0ACP) => 3-Oxohexadecanoyl-[acyl-carrier protein] + acyl carrier protein + CO2 | cytoplasm | 2.3.1.41 | (Y1S_RS0103120 or Y1S_RS0114105) and (Y1S_RS0112935 or Y1S_RS0113465 or Y1S_RS0113455 or Y1S_RS0120370) | -
3OAR160: 3-oxoacyl-[acyl-carrier-protein] reductase (n-C16:0) | 3-Oxohexadecanoyl-[acyl-carrier protein] + H+ + NADPH <=> R-3-hydroxypalmitoyl-[acyl-carrier protein] + NADP+ | cytoplasm | 1.1.1.100 | Y1S_RS0114415 or Y1S_RS0120905 or Y1S_RS0115445 or Y1S_RS0122020 or Y1S_RS0109690 or Y1S_RS0120910 or Y1S_RS0124010 or Y1S_RS0100445 or Y1S_RS0123920 or Y1S_RS0114820 or Y1S_RS0111470 or Y1S_RS0108460 or Y1S_RS0113475 or Y1S_RS0102715 | -
EAR140y: enoyl-[acyl-carrier-protein] reductase (NADPH) (n-C14:0) | H+ + NADPH + trans-Tetradec-2-enoyl-[acyl-carrier protein] => Myristoyl-ACP (n-C14:0ACP) + NADP+ | cytoplasm | 1.3.1.10 | Y1S_RS0117595 | -
EAR14M15: 14mtpentdec2eACP[c][e]:nad[c]P+ oxidoreductase (A-specific) | 14-methyl-trans-pentadec-2-enoyl-ACP + H+ + NADPH => 14-methyl-pentadecanoyl-ACP + NADP+ | cytoplasm | 1.3.1.10 | Y1S_RS0117595 | -
EAR14M15x: 14-methyl-trans-pentadec-2-enoyl-ACPNAD+ oxidoreductase (A-specific) | 14-methyl-trans-pentadec-2-enoyl-ACP + H+ + NADH => 14-methyl-pentadecanoyl-ACP + NAD+ | cytoplasm | 1.3.1.9 | Y1S_RS0109695 | -
EAR160x: enoyl-[acyl-carrier-protein] reductase (NADH) (n-C16:0) | H+ + NADH + trans-Hexadec-2-enoyl-[acyl-carrier protein] => NAD+ + Palmitoyl-ACP (n-C16:0ACP) | cytoplasm | 1.3.1.9 | Y1S_RS0109695 | -
3OAS180: 3-oxoacyl-[acyl-carrier-protein] synthase (n-C18:0) | H+ + Malonyl-[acyl-carrier protein] + Palmitoyl-ACP (n-C16:0ACP) => 3-Oxooctadecanoyl-[acyl-carrier protein] + acyl carrier protein + CO2 | cytoplasm | 2.3.1.41 | (Y1S_RS0114105 or Y1S_RS0103120) and (Y1S_RS0112935 or Y1S_RS0113465 or Y1S_RS0113455 or Y1S_RS0120370) | -
3OAR180: 3-oxoacyl-[acyl-carrier-protein] reductase (n-C18:0) | 3-Oxooctadecanoyl-[acyl-carrier protein] + H+ + NADPH <=> (R)-3-Hydroxyoctadecanoyl-[acyl-carrier protein] + NADP+ | cytoplasm | 1.1.1.100 | Y1S_RS0124010 or Y1S_RS0109690 or Y1S_RS0120910 or Y1S_RS0122020 or Y1S_RS0115445 or Y1S_RS0114415 or Y1S_RS0120905 or Y1S_RS0102715 or Y1S_RS0108460 or Y1S_RS0113475 or Y1S_RS0111470 or Y1S_RS0114820 or Y1S_RS0123920 or Y1S_RS0100445 | -
EAR160y: enoyl-[acyl-carrier-protein] reductase (NADPH) (n-C16:0) | H+ + NADPH + trans-Hexadec-2-enoyl-[acyl-carrier protein] => NADP+ + Palmitoyl-ACP (n-C16:0ACP) | cytoplasm | 1.3.1.10 | Y1S_RS0117595 | -
EAR180x: enoyl-[acyl-carrier-protein] reductase (NADH) (n-C18:0) | H+ + NADH + trans-octadec-2-enoyl-[acyl-carrier protein] => NAD+ + Octadecanoyl-ACP (n-C18:0ACP) | cytoplasm | 1.3.1.9 | Y1S_RS0109695 | -
EAR180y: enoyl-[acyl-carrier-protein] reductase (NADPH) (n-C18:0) | H+ + NADPH + trans-octadec-2-enoyl-[acyl-carrier protein] => NADP+ + Octadecanoyl-ACP (n-C18:0ACP) | cytoplasm | 1.3.1.10 | Y1S_RS0117595 | -